Fructose and mannose metabolism in Proteus mirabilis ATCC 29906
Subsystem of AGORA 1.03 Proteus mirabilis ATCC 29906, a genome-scale metabolic model of Proteus mirabilis ATCC 29906. It holds 6 reactions and 7 genes.

1. Fucokinase (FK), EC 2.7.1.52
   ATP + L-fucose -> ADP + L-Fucose 1-phosphate + H+  (cytosol)
   Genes: g.2021.peg.463

2. xylose isomerase (XYLI2), EC 5.3.1.5
   D-glucose <-> D-Fructose  (cytosol)
   Genes: ((g.2021.peg.478)) or ((g.2021.peg.1495))

3. Hexokinase (D-Fructose:ATP) (HEX7), EC 2.7.1.1, 2.7.1.4
   ATP + D-Fructose -> ADP + D-Fructose 6-phosphate + H+  (cytosol)
   Genes: g.2021.peg.874

4. Ketohexokinase (KHK), EC 2.7.1.3
   ATP + D-Fructose -> ADP + D-Fructose 1-phosphate + H+  (cytosol)
   Genes: g.2021.peg.2118

5. D-Fructose 1-Phosphate D-Glyceraldehyde-3-Phosphate-Lyase (FBA2), EC 4.1.2.13
   D-Fructose 1-phosphate <-> Dihydroxyacetone phosphate + D-Glyceraldehyde  (cytosol)
   Genes: g.2021.peg.62

6. Triokinase (TRIOK), EC 2.7.1.28
   ATP + D-Glyceraldehyde -> ADP + Glyceraldehyde 3-phosphate + H+  (cytosol)
   Genes: g.2021.peg.1282